Galactose metabolism in Alistipes putredinis DSM 17216
Subsystem of . (ModelSEED/MicrobiomeNotebooks), a genome-scale metabolic model of Alistipes putredinis DSM 17216. It holds 10 reactions and 9 genes.
The model file names no subsystems; reactions are grouped by the subsystem or pathway that their identifiers have in BiGG, VMH, KEGG or MetaCyc, so a group may be only a fragment of its pathway.

1. UTP:D-Tagatose 6-phosphate 1-phosphotransferase, EC 2.7.1.11
   UTP + D-Tagatose 6-phosphate => UDP + H+ + D-Tagatose 1,6-biphosphate  (cytosol)
   Genes: MDNHKG_05095

2. ATP:D-tagatose-6-phosphate 1-phosphotransferase, EC 2.7.1.11, 2.7.1.144, 2.7.1.56
   ATP + D-Tagatose 6-phosphate <=> ADP + H+ + D-Tagatose 1,6-biphosphate  (cytosol)
   Genes: MDNHKG_05095

3. ITP:D-Tagatose 6-phosphate 1-phosphotransferase, EC 2.7.1.11
   ITP + D-Tagatose 6-phosphate <=> H+ + IDP + D-Tagatose 1,6-biphosphate  (cytosol)
   Genes: MDNHKG_05095

4. CTP:D-Tagatose 6-phosphate 1-phosphotransferase, EC 2.7.1.11
   CTP + D-Tagatose 6-phosphate => H+ + CDP + D-Tagatose 1,6-biphosphate  (cytosol)
   Genes: MDNHKG_05095

5. UDPglucose 4-epimerase, EC 5.1.3.2
   UDP-glucose <=> UDP-galactose  (cytosol)
   Genes: MDNHKG_04865 or MDNHKG_08605 or MDNHKG_11555

6. UDP-D-galactopyranose furanomutase, EC 5.4.99.9
   UDP-galactose <=> UDP-D-galacto-1,4-furanose  (cytosol)
   Genes: MDNHKG_04535

7. Lactose galactohydrolase, EC 3.2.1.108, 3.2.1.23
   H2O + LACT <=> Galactose + ALPHA-D-GLUCOSE  (cytosol)
   Genes: MDNHKG_00125 or MDNHKG_02985 or MDNHKG_03765

8. D-galactose 1-epimerase
   Galactose <=> alpha-D-Galactose  (cytosol)
   Genes: MDNHKG_08790

9. UDPgalactose:D-glucose 4-beta-D-galactosyltransferase, EC 2.4.1.22
   UDP + LACT => D-Glucose + UDP-galactose  (cytosol)

10. melibiose galactohydrolase, EC 3.2.1.22
   H2O + Melibiose => D-Glucose + Galactose  (cytosol)